One subsystem of Lactobacillus helveticus strain UC1156 (Tjmoutinho/Lactobacillus), a genome-scale metabolic model of Lactobacillus helveticus: 13 reactions and 12 genes.
The model file names no subsystems; reactions are grouped by the subsystem or pathway that their identifiers have in BiGG, VMH, KEGG or MetaCyc, so a group may be only a fragment of its pathway.

1. UTP:D-Tagatose 6-phosphate 1-phosphotransferase, EC 2.7.1.11
   UTP + D-Tagatose 6-phosphate <-> UDP + H+ + D-Tagatose 1,6-biphosphate  (cytosol)
   Genes: 1587__SBML_DOTVSBML_DOT__peg_._1632 or 1587__SBML_DOTVSBML_DOT__peg_._1633

2. CTP:D-Tagatose 6-phosphate 1-phosphotransferase, EC 2.7.1.11
   CTP + D-Tagatose 6-phosphate <-> H+ + CDP + D-Tagatose 1,6-biphosphate  (cytosol)
   Genes: 1587__SBML_DOTVSBML_DOT__peg_._1632 or 1587__SBML_DOTVSBML_DOT__peg_._1633

3. ATP:D-tagatose-6-phosphate 1-phosphotransferase, EC 2.7.1.11, 2.7.1.144, 2.7.1.56
   ATP + D-Tagatose 6-phosphate <-> ADP + H+ + D-Tagatose 1,6-biphosphate  (cytosol)
   Genes: 1587__SBML_DOTVSBML_DOT__peg_._823 or 1587__SBML_DOTVSBML_DOT__peg_._931 or (1587__SBML_DOTVSBML_DOT__peg_._1632 or 1587__SBML_DOTVSBML_DOT__peg_._1633) or 1587__SBML_DOTVSBML_DOT__peg_._2489

4. ITP:D-Tagatose 6-phosphate 1-phosphotransferase, EC 2.7.1.11
   ITP + D-Tagatose 6-phosphate <-> H+ + IDP + D-Tagatose 1,6-biphosphate  (cytosol)
   Genes: 1587__SBML_DOTVSBML_DOT__peg_._1632 or 1587__SBML_DOTVSBML_DOT__peg_._1633

5. UDPglucose 4-epimerase, EC 5.1.3.2
   UDP-glucose <-> UDP-galactose  (cytosol)
   Genes: 1587__SBML_DOTVSBML_DOT__peg_._216

6. UDP-D-galactopyranose furanomutase, EC 5.4.99.9
   UDP-galactose <-> UDP-D-galacto-1,4-furanose  (cytosol)
   Genes: 1587__SBML_DOTVSBML_DOT__peg_._2563

7. UTP:alpha-D-galactose-1-phosphate uridylyltransferase, EC 2.7.7.10
   UTP + D-Galactose 1-phosphate <-> PPi + UDP-galactose  (cytosol)
   Genes: 1587__SBML_DOTVSBML_DOT__peg_._1271 or 1587__SBML_DOTVSBML_DOT__peg_._21 or 1587__SBML_DOTVSBML_DOT__peg_._2488

8. a-galactosidase (stachyose), EC 3.2.1.22
   H2O + Stachyose -> Galactose + Melitose  (cytosol)
   Genes: 1587__SBML_DOTVSBML_DOT__peg_._2151

9. melibiose galactohydrolase, EC 3.2.1.22
   H2O + Melibiose <-> D-Glucose + Galactose  (cytosol)
   Genes: 1587__SBML_DOTVSBML_DOT__peg_._2151

10. ATP:D-galactose 1-phosphotransferase, EC 2.7.1.6
   ATP + Galactose <-> ADP + H+ + D-Galactose 1-phosphate  (cytosol)
   Genes: 1587__SBML_DOTVSBML_DOT__peg_._2489

11. Raffinose galactohydrolase, EC 3.2.1.22
   H2O + Melitose -> Sucrose + Galactose  (cytosol)
   Genes: 1587__SBML_DOTVSBML_DOT__peg_._2151

12. 2-dehydro-3-deoxy-D-galactonate-6-phosphate D-glyceraldehyde-3-phosphate-lyase (pyruvate-forming), EC 4.1.2.21, 4.1.2.55
   2-Dehydro-3-deoxy-D-galactonate 6-phosphate <-> Pyruvate + Glyceraldehyde3-phosphate  (cytosol)
   Genes: 1587__SBML_DOTVSBML_DOT__peg_._689

13. rxn03838, EC 3.2.1.22
   H2O + Manninotriose -> Galactose + Melibiose  (cytosol)
   Genes: 1587__SBML_DOTVSBML_DOT__peg_._2151

Genes: 1587__SBML_DOTVSBML_DOT__peg_._1632, 1587__SBML_DOTVSBML_DOT__peg_._1633, 1587__SBML_DOTVSBML_DOT__peg_._823, 1587__SBML_DOTVSBML_DOT__peg_._931, 1587__SBML_DOTVSBML_DOT__peg_._2489, 1587__SBML_DOTVSBML_DOT__peg_._216, 1587__SBML_DOTVSBML_DOT__peg_._2563, 1587__SBML_DOTVSBML_DOT__peg_._2151, 1587__SBML_DOTVSBML_DOT__peg_._1271, 1587__SBML_DOTVSBML_DOT__peg_._21, 1587__SBML_DOTVSBML_DOT__peg_._2488, 1587__SBML_DOTVSBML_DOT__peg_._689

Subsystem: Galactose metabolism